Naphthalene degradation - Lactobacillus helveticus H9
KEGG pathway lhh00626
Organism: Lactobacillus helveticus H9 (Prokaryotes > Bacteria > Bacilli > Lactobacillus)
Derived from the reference map by orthology, which does not show that the pathway is active here.
Class: Metabolism > Xenobiotics biodegradation and metabolism

## Reactions
1-Hydroxymethylnaphthalene => 1-Naphthaldehyde. 1-Hydroxymethylnaphthalene + NAD+ <=> 1-Naphthaldehyde + NADH + H+ (R06917, EC 1.1.1.1). Catalysed by acetaldehyde dehydrogenase / alcohol dehydrogenase: adhE (LBH_0396).
(2-Naphthyl)methanol => 2-Naphthaldehyde. (2-Naphthyl)methanol + NAD+ <=> 2-Naphthaldehyde + NADH + H+ (R06927, EC 1.1.1.1). Catalysed by acetaldehyde dehydrogenase / alcohol dehydrogenase: adhE.
